Path2Models BMID000000142151: Pyruvate metabolism
Organism: Treponema pallidum subsp. pallidum (strain Chicago)
13 reactions and 10 genes.
The model assigns no subsystems; reactions are grouped by the KEGG pathway of their KEGG reaction, so a group may be only a fragment of its pathway. Arrows are two-way because the pipeline did not curate directions.

- CoA + acetyl phosphate(2-) <=> acetyl-CoA(4-) + phosphate in the intracellular. acetyl-CoA:phosphate acetyltransferase (EC 2.3.1.8), encoded by TPChic_0094.
- H(+) + CO(2) + reduced ferredoxin + acetyl-CoA(4-) <=> CoA + oxidized ferredoxin + pyruvate in the intracellular. pyruvate:ferredoxin 2-oxidoreductase (CoA-acetylating) (EC 1.2.7.-, 1.2.7.1), encoded by TPChic_0939.
- pyruvate + ATP + phosphate <=> H(+) + diphosphate(3-) + AMP + phosphoenolpyruvate in the intracellular. ATP:pyruvate,phosphate phosphotransferase (EC 2.7.9.1), encoded by TPChic_0746.
- H(+) + oxaloacetate + GTP <=> CO(2) + GDP(2-) + phosphoenolpyruvate in the intracellular. GTP:oxaloacetate carboxy-lyase (adding GTP;phosphoenolpyruvate-forming) (EC 4.1.1.32), encoded by TPChic_0122.
- H(+) + CO(2) + phosphoenolpyruvate + IDP <=> ITP(3-) + oxaloacetate in the intracellular. ITP:oxaloacetate carboxy-lyase (adding ITP; phosphoenolpyruvate-forming) (EC 4.1.1.32, 4.1.1.49), encoded by TPChic_0122.
- H(+) + oxaloacetate <=> CO(2) + pyruvate in the intracellular. oxaloacetate carboxy-lyase (pyruvate-forming) (EC 1.1.1.38, 1.1.1.40, 4.1.1.-, 4.1.1.3), encoded by TPChic_0055 or TPChic_0056 or TPChic_0057.
- CO(2) + ADP + phosphoenolpyruvate <=> ATP + oxaloacetate in the intracellular. ATP:oxaloacetate carboxy-lyase (transphosphorylating;phosphoenolpyruvate-forming) (EC 4.1.1.49), encoded by TPChic_0122.
- H(+) + oxaloacetate + phosphate <=> CO(2) + H2O + phosphoenolpyruvate in the intracellular. phosphate:oxaloacetate carboxy-lyase (adding phosphate;phosphoenolpyruvate-forming) (EC 4.1.1.31), encoded by TPChic_0122.
- pyruvate + ATP <=> H(+) + ADP + phosphoenolpyruvate in the intracellular. ATP:pyruvate 2-O-phosphotransferase (EC 2.7.1.40), encoded by TPChic_1010.
- pyruvate + ATP + bicarbonate <=> H(+) + oxaloacetate + ADP + phosphate in the intracellular. Pyruvate:carbon-dioxide ligase (ADP-forming) (EC 6.4.1.1), encoded by TPChic_0055 or TPChic_0056 or TPChic_0057.
- H(+) + NADH(2-) + pyruvate <=> (R)-lactate + NAD(+) in the intracellular. (R)-Lactate:NAD+ oxidoreductase (EC 1.1.1.28), encoded by TPChic_0037.
- acetyl phosphate(2-) + phosphate <=> diphosphate(3-) + acetate in the intracellular. diphosphate:acetate phosphotransferase (EC 2.7.2.12), encoded by TPChic_0476.
- acetyl phosphate(2-) + ADP <=> acetate + ATP in the intracellular. ATP:acetate phosphotransferase (EC 2.7.2.1, 2.7.2.15), encoded by TPChic_0476.